One subsystem of KBase model GCF_000014885.1, a genome-scale metabolic model of Shewanella piezotolerans WP3: 12 reactions and 17 genes.
The model file names no subsystems; reactions are grouped by the subsystem or pathway that their identifiers have in BiGG, VMH, KEGG or MetaCyc, so a group may be only a fragment of its pathway.

reaction | equation | compartment | EC | gene rule | PMID
phosphate:oxaloacetate carboxy-lyase (adding phosphate;phosphoenolpyruvate-forming) | Phosphate + Oxaloacetate + H+ <=> H2O + CO2 + Phosphoenolpyruvate | cytosol | 4.1.1.31 | SWP_RS09160 | -
oxaloacetate carboxy-lyase (pyruvate-forming) | Oxaloacetate + H+ => CO2 + Pyruvate | cytosol | 1.1.1.38, 1.1.1.40, 4.1.1.112 | SWP_RS06130 or SWP_RS06135 or SWP_RS06140 | -
(R)-Lactate:ferricytochrome-c 2-oxidoreductase | 2 Cytochrome c3+ + D-Lactate <=> Pyruvate + 2 H+ + 2 Cytochrome c2+ | cytosol | 1.1.2.4 | SWP_RS19310 | -
ATP:pyruvate,water phosphotransferase | H2O + ATP + Pyruvate => Phosphate + AMP + Phosphoenolpyruvate + 3 H+ | cytosol | 2.7.9.2 | SWP_RS08210 | -
(R)-Lactate:NAD+ oxidoreductase | NAD + D-Lactate <=> NADH + Pyruvate + H+ | cytosol | 1.1.1.28 | SWP_RS19310 | -
Acetyl-CoA:formate C-acetyltransferase | Acetyl-CoA + Formate <=> CoA + Pyruvate | cytosol | 2.3.1.54 | SWP_RS08635 or SWP_RS08630 | -
Acetyl phosphate phosphohydrolase | H2O + Acetylphosphate => Phosphate + Acetate + H+ | cytosol | 3.6.1.7 | SWP_RS07790 | -
(R)-S-Lactoylglutathione hydrolase | H2O + (R)-S-Lactoylglutathione => GSH + H+ + D-Lactate | cytosol | 3.1.2.6 | SWP_RS10280 | -
(R)-S-Lactoylglutathione methylglyoxal-lyase (isomerizing) | (R)-S-Lactoylglutathione <=> GSH + 2-Oxopropanal | cytosol | 4.4.1.5 | SWP_RS10570 and SWP_RS05865 and SWP_RS04760 | -
acetyl-CoA:glyoxylate C-acetyltransferase (thioester-hydrolysing, carboxymethyl-forming) | H2O + Acetyl-CoA + Glyoxalate => CoA + H+ + L-Malate | cytosol | 2.3.3.9, 4.1.3.2 | SWP_RS06355 or SWP_RS11830 | -
(S)-malate:NAD+ oxidoreductase (decarboxylating) | NAD + L-Malate => NADH + CO2 + Pyruvate | cytosol | 1.1.1.38, 1.1.1.39 | SWP_RS17280 | -
(S)-Malate:NADP+ oxidoreductase(oxaloacetate-decarboxylating) | NADP + L-Malate => NADPH + CO2 + Pyruvate | cytosol | 1.1.1.40 | SWP_RS02215 | -

Subsystem: Pyruvate metabolism